Pathway: Novobiocin biosynthesis - Paenibacillus polymyxa M1
KEGG pathway ppo00401
Organism: Paenibacillus polymyxa M1 (Prokaryotes > Bacteria > Bacilli > Paenibacillus)
Projected from a reference pathway through KEGG orthologs, so not all of it need apply to this organism.
Class: Metabolism > Biosynthesis of other secondary metabolites

Reactions
  L-Tyrosine <=> 3-(4-Hydroxyphenyl)pyruvate. L-Tyrosine + 2-Oxoglutarate <=> 3-(4-Hydroxyphenyl)pyruvate + L-Glutamate (R00734, EC 2.6.1.9). Catalysed by histidinol-phosphate aminotransferase: hisC (PPM_2924).
  Prephenate => 3-(4-Hydroxyphenyl)pyruvate. Prephenate + NAD+ <=> 3-(4-Hydroxyphenyl)pyruvate + CO2 + NADH + H+ (R01728, EC 1.3.1.12). Catalysed by prephenate dehydrogenase: tyrA (PPM_2923).
